One subsystem of 1950536.0 (lanl/friendlyNets), a genome-scale metabolic model of Bacteroidales bacterium UBA4070: 3 reactions and 5 genes.
The model file names no subsystems; reactions are grouped by the subsystem or pathway that their identifiers have in BiGG, VMH, KEGG or MetaCyc, so a group may be only a fragment of its pathway.

- Sedoheptulose 1,7-bisphosphate <-> D-Erythrose4-phosphate + Glycerone-phosphate in the cytosol. Sedoheptulose 1,7-bisphosphate D-glyceraldehyde-3-phosphate-lyase (EC 4.1.2.-, 4.1.2.13), encoded by MDA3823259.1.
- D-fructose-6-phosphate + Glyceraldehyde3-phosphate <-> D-Xylulose5-phosphate + D-Erythrose4-phosphate in the cytosol. D-Fructose 6-phosphate:D-glyceraldehyde-3-phosphate glycolaldehyde transferase (EC 2.2.1.1), encoded by MDA3821252.1 or MDA3823165.1 or MDA3824085.1.
- Phosphate + D-fructose-6-phosphate -> H2O + Acetylphosphate + D-Erythrose4-phosphate in the cytosol. D-fructose-6-phosphate D-erythrose-4-phosphate-lyase (adding phosphate; acetyl-phosphate-forming) (EC 4.1.2.22), encoded by MDA3823457.1.

Genes: MDA3823259.1, MDA3823457.1, MDA3821252.1, MDA3823165.1, MDA3824085.1

Subsystem: Carbon fixation in photosynthetic organisms